Amino sugar and nucleotide sugar metabolism - Streptococcus agalactiae ILRI112
KEGG pathway sagr00520
Organism: Streptococcus agalactiae ILRI112 (Prokaryotes > Bacteria > Bacilli > Streptococcus)
The steps and any description are KEGG's general ones. This genome's genes are matched to them by orthology.
Class: Metabolism > Glycan biosynthesis and metabolism

UDP-MurNAc biosynthesis, Fru-6P => UDP-MurNAc (module M00995, complete in this genome):
1) D-Fructose 6-phosphate => D-Glucosamine 6-phosphate. L-Glutamine + D-Fructose 6-phosphate <=> L-Glutamate + D-Glucosamine 6-phosphate (R00768, EC 2.6.1.16). Catalysed by glutamine---fructose-6-phosphate transaminase (isomerizing): SAIL_10630.
2) D-Glucosamine 6-phosphate <=> alpha-D-Glucosamine 1-phosphate. alpha-D-Glucosamine 1-phosphate <=> D-Glucosamine 6-phosphate (R02060, EC 5.4.2.10). Catalysed by phosphoglucosamine mutase: SAIL_10310.
3) alpha-D-Glucosamine 1-phosphate => N-Acetyl-alpha-D-glucosamine 1-phosphate. Acetyl-CoA + alpha-D-Glucosamine 1-phosphate <=> CoA + N-Acetyl-alpha-D-glucosamine 1-phosphate (R05332, EC 2.3.1.157). Catalysed by bifunctional UDP-N-acetylglucosamine pyrophosphorylase / glucosamine-1-phosphate N-acetyltransferase: SAIL_15960.
4) N-Acetyl-alpha-D-glucosamine 1-phosphate => UDP-N-acetyl-alpha-D-glucosamine. UTP + N-Acetyl-alpha-D-glucosamine 1-phosphate <=> Diphosphate + UDP-N-acetyl-alpha-D-glucosamine (R00416, EC 2.7.7.23). Catalysed by bifunctional UDP-N-acetylglucosamine pyrophosphorylase / glucosamine-1-phosphate N-acetyltransferase: SAIL_15960.
5) UDP-N-acetyl-alpha-D-glucosamine => UDP-N-acetyl-3-(1-carboxyvinyl)-D-glucosamine. Phosphoenolpyruvate + UDP-N-acetyl-alpha-D-glucosamine <=> UDP-N-acetyl-3-(1-carboxyvinyl)-D-glucosamine + Orthophosphate (R00660, EC 2.5.1.7). Catalysed by UDP-N-acetylglucosamine 1-carboxyvinyltransferase: SAIL_10100, SAIL_9870.
6) UDP-N-acetyl-3-(1-carboxyvinyl)-D-glucosamine => UDP-N-acetylmuramate. UDP-N-acetylmuramate + NAD+ <=> UDP-N-acetyl-3-(1-carboxyvinyl)-D-glucosamine + NADH + H+ (R03191, EC 1.3.1.98). Catalysed by UDP-N-acetylmuramate dehydrogenase: SAIL_12250. Alternatively: UDP-N-acetylmuramate + NADP+ <=> UDP-N-acetyl-3-(1-carboxyvinyl)-D-glucosamine + NADPH + H+ (R03192, EC 1.3.1.98). Catalysed by UDP-N-acetylmuramate dehydrogenase: SAIL_12250.

UDP-Glc biosynthesis, Glc => UDP-Glc (module M00549, complete in this genome):
1) alpha-D-Glucose => alpha-D-Glucose 6-phosphate. ATP + alpha-D-Glucose <=> ADP + alpha-D-Glucose 6-phosphate (R01786, EC 2.7.1.2). Catalysed by glucokinase: SAIL_5890.
2) alpha-D-Glucose 6-phosphate <=> D-Glucose 1-phosphate. D-Glucose 1-phosphate <=> alpha-D-Glucose 6-phosphate (R00959, EC 5.4.2.2). Catalysed by phosphoglucomutase: SAIL_11810, SAIL_6100.
3) D-Glucose 1-phosphate <=> UDP-glucose. UTP + D-Glucose 1-phosphate <=> Diphosphate + UDP-glucose (R00289, EC 2.7.7.9). Catalysed by UTP--glucose-1-phosphate uridylyltransferase: SAIL_4890.

UDP-Gal biosynthesis, Gal => UDP-Gal (module M00554, complete in this genome):
1) alpha-D-Galactose => alpha-D-Galactose 1-phosphate. ATP + alpha-D-Galactose <=> ADP + alpha-D-Galactose 1-phosphate (R01092, EC 2.7.1.6). Catalysed by galactokinase: SAIL_5450.
2) alpha-D-Galactose 1-phosphate <=> UDP-alpha-D-galactose. UDP-glucose + alpha-D-Galactose 1-phosphate <=> D-Glucose 1-phosphate + UDP-alpha-D-galactose (R00955, EC 2.7.7.12). Catalysed by UDPglucose--hexose-1-phosphate uridylyltransferase: SAIL_5460.

Further reactions:
  D-Fructose 6-phosphate <=> D-Mannose 6-phosphate. D-Mannose 6-phosphate <=> D-Fructose 6-phosphate (R00772, EC 5.3.1.8). Catalysed by mannose-6-phosphate isomerase: SAIL_17440.
  UDP-glucose <=> UDP-alpha-D-galactose (R00291, EC 5.1.3.2). Catalysed by UDP-glucose 4-epimerase: SAIL_19420, SAIL_5470.
  D-Glucosamine 6-phosphate => D-Fructose 6-phosphate. D-Glucosamine 6-phosphate + H2O <=> D-Fructose 6-phosphate + Ammonia (R00765, EC 3.5.99.6). Catalysed by glucosamine-6-phosphate deaminase: SAIL_9450.
  N-Acetyl-D-mannosamine 6-phosphate <=> N-Acetyl-D-glucosamine 6-phosphate. N-Acetyl-D-glucosamine 6-phosphate <=> N-Acetyl-D-mannosamine 6-phosphate (R02087, EC 5.1.3.9). Catalysed by N-acylglucosamine-6-phosphate 2-epimerase: SAIL_690.
  N-Acetyl-D-glucosamine 6-phosphate => D-Glucosamine 6-phosphate. N-Acetyl-D-glucosamine 6-phosphate + H2O <=> D-Glucosamine 6-phosphate + Acetate (R02059, EC 3.5.1.25). Catalysed by N-acetylglucosamine-6-phosphate deacetylase: SAIL_3340.
  Chitobiose => N-Acetyl-D-glucosamine. Chitobiose + H2O <=> 2 N-Acetyl-D-glucosamine (R00022, EC 3.2.1.52). Catalysed by beta-N-acetylhexosaminidase: SAIL_8500.
  alpha-D-Glucose 6-phosphate <=> beta-D-Fructose 6-phosphate (R02740, EC 5.3.1.9). Catalysed by glucose-6-phosphate isomerase: SAIL_4850.
  alpha-D-Glucose 6-phosphate <=> D-Fructose 6-phosphate (R13199, EC 5.3.1.9). Catalysed by glucose-6-phosphate isomerase: SAIL_4850.
  D-Glucose 1-phosphate <=> ADP-glucose. ATP + D-Glucose 1-phosphate <=> Diphosphate + ADP-glucose (R00948, EC 2.7.7.27). Catalysed by glucose-1-phosphate adenylyltransferase: SAIL_9980, SAIL_9990.
  D-Glucose 1-phosphate => dTDP-glucose. dTTP + D-Glucose 1-phosphate <=> Diphosphate + dTDP-glucose (R02328, EC 2.7.7.24). Catalysed by glucose-1-phosphate thymidylyltransferase: SAIL_13180.
  D-Mannose => D-Mannose 6-phosphate. Protein N(pi)-phospho-L-histidine + D-Mannose <=> Protein histidine + D-Mannose 6-phosphate (R02630, EC 2.7.1.191). Catalysed by mannose PTS system EIIA component: SAIL_19760; mannose PTS system EIIAB component: SAIL_4410; mannose PTS system EIIC component: SAIL_4400; mannose PTS system EIID component: SAIL_19730, SAIL_4390.
  N-Acetyl-D-galactosamine => N-Acetyl-D-galactosamine 6-phosphate. N-Acetyl-D-galactosamine + Protein N(pi)-phospho-L-histidine <=> N-Acetyl-D-galactosamine 6-phosphate + Protein histidine (R08366, EC 2.7.1.-). Catalysed by N-acetylgalactosamine PTS system EIIA component: SAIL_19190; N-acetylgalactosamine PTS system EIIB component: SAIL_19170; N-acetylgalactosamine PTS system EIIC component: SAIL_19160; N-acetylgalactosamine PTS system EIID component: SAIL_19150.
  D-Galactosamine => D-Galactosamine 6-phosphate. D-Galactosamine + Protein N(pi)-phospho-L-histidine <=> D-Galactosamine 6-phosphate + Protein histidine (R08367, EC 2.7.1.-). Catalysed by N-acetylgalactosamine PTS system EIIA component: SAIL_19190.

Compounds on the reference map, across all species:
UDP-glucose; D-Glucose; UDP-N-acetyl-alpha-D-glucosamine; UDP-alpha-D-galactose; D-Fructose 6-phosphate; D-Fructose; GDP-mannose; D-Glucose 1-phosphate; N-Acetyl-D-glucosamine; D-Mannose; UDP-glucuronate; D-Xylose; UDP-D-xylose; D-Glucuronate; UDP-N-acetyl-D-galactosamine; D-Arabinose; L-Arabinose; alpha-D-Glucose; D-Mannose 6-phosphate; GDP-L-fucose; D-Glucosamine; D-Galacturonate; D-Glucosamine 6-phosphate; N-Acetyl-D-glucosamine 6-phosphate; GDP-glucose; alpha-D-Galactose 1-phosphate; Chitin; ADP-glucose; CDP-glucose; UDP-D-galacturonate; D-Mannose 1-phosphate; N-Acetyl-D-mannosamine; alpha-D-Glucose 6-phosphate; Pectin; Chitosan; dTDP-glucose; UDP-L-arabinose; GDP-D-mannuronate; alpha-D-Galactose; L-Fucose; UDP-N-acetylmuramate; N-Acetyl-D-galactosamine; UDP-N-acetyl-D-mannosamine; UDP-apiose; Chitobiose; D-Galactosamine; GDP-L-galactose; 1,4-beta-D-Xylan; Arabinan; N-Acetylmuramate; L-Fucose 1-phosphate; UDP-alpha-D-galactofuranose; alpha-D-Xylose 1-phosphate; beta-L-Arabinose 1-phosphate; 1-Phospho-alpha-D-galacturonate; N-Acetyl-D-mannosamine 6-phosphate; N-Acetyl-alpha-D-glucosamine 1-phosphate; UDP-N-acetyl-3-(1-carboxyvinyl)-D-glucosamine; D-Glucuronate 1-phosphate; D-Glucosaminide; alpha-D-Glucosamine 1-phosphate; N-Acetyl-D-galactosamine 6-phosphate; D-Galactosamine 6-phosphate; UDP-6-sulfoquinovose; GDP-L-gulose; alpha-D-Arabinopyranose 1-phosphate; N-Acetylmuramic acid 6-phosphate; GDP-D-arabinopyranose; N-Acetyl-alpha-D-galactosamine 1-phosphate; UDP-L-arabinofuranose; 1,6-Anhydro-N-acetyl-beta-muramate; N-Acetylmuramic acid alpha-1-phosphate; alpha-D-Galactosamine 1-phosphate

Modules complete in this genome:
  UDP-Glc biosynthesis, Glc => UDP-Glc (M00549)
  UDP-Gal biosynthesis, Gal => UDP-Gal (M00554)
  UDP-GlcNAc biosynthesis, prokaryotes, Fru-6P => UDP-GlcNAc (M00909)
  UDP-MurNAc biosynthesis, Fru-6P => UDP-MurNAc (M00995)

Related pathways:
  Glycolysis / Gluconeogenesis; Pentose and glucuronate interconversions; Fructose and mannose metabolism; Galactose metabolism; Ascorbate and aldarate metabolism; Starch and sucrose metabolism; Streptomycin biosynthesis; Polyketide sugar unit biosynthesis; Acarbose and validamycin biosynthesis; Biosynthesis of various nucleotide sugars; Peptidoglycan biosynthesis
